One subsystem of AGORA2 Streptococcus agalactiae LMG 15092, a genome-scale metabolic model of Streptococcus agalactiae LMG 15092, version 2.01: 26 reactions and 22 genes.

1. alcophosphamide:NAD+ oxidoreductase
   Aldophosphamide + H+ + NADH <-> Alcophosphamide + NAD+  (cytosol)
   Genes: SAG0088_RS119915 or SAG0088_RS114250 or SAG0088_RS114255 or QOR44_RS07990

2. 2-carboxybenzaldehyde dehydrogenase
   H2O + NAD+ + o-Formylbenzoic acid <-> 2 H+ + NADH + Phthalate  (cytosol)
   Genes: SAG0088_RS117760 or WP_000542446.1

3. cis-3-Chloro-2-propene-1-ol:NAD+ oxidoreductase
   cis-3-Chloro-2-propene-1-ol + NAD+ <-> cis-3-Chloroallyl aldehyde + H+ + NADH  (cytosol)
   Genes: QOR44_RS07990 or SAG0088_RS114250 or SAG0088_RS114255 or SAG0088_RS119915

4. Cyromazine hydrolase
   Cyclopropylmelamine + H2O + H+ <-> N-Cyclopropylammeline + Ammonium  (cytosol)
   Genes: SAG0088_RS111930

5. N-Cyclopropylammeline Hydrolase
   N-Cyclopropylammeline + H2O + H+ <-> N-Cyclopropylammelide + Ammonium  (cytosol)
   Genes: SAG0088_RS111930

6. N-Cyclopropylammelide Hydrolase
   N-Cyclopropylammelide + H2O + H+ <-> Cyanuric acid + Cyclopropylamine  (cytosol)
   Genes: SAG0088_RS111930

7. Dichloromethane chloride-lyase (chloride-hydrolysing)
   Dichloromethane + H2O <-> 2 Hydrochloric Acid + formaldehyde  (cytosol)
   Genes: WP_000149079.1 or SAG0088_RS112645

8. formaldehyde:NAD+ oxidoreductase (mycothiol-formylating)
   formaldehyde + Mycothiol + NAD+ <-> H+ + NADH + S-Formylmycothiol  (cytosol)
   Genes: SAG0088_RS117760 or WP_000542446.1

9. 5-deoxy-5-fluorocytidine aminohydrolase
   5-Deoxy-5-fluorocytidine + H2O + H+ <-> 5-Deoxy-5-fluorouridine + Ammonium  (cytosol)
   Genes: SAG0088_RS117060

10. N-Formimino-L-aspartate hydroxylase
   N-Formimino-L-aspartate <-> H2O + Imidazolone acetate  (cytosol)
   Genes: SAG0088_RS120370

11. 5-fluorouridine monophosphate:diphosphate phospho-alpha-D-ribosyl-transferase
   5-Fluorouracil + H+ + 5-Phospho-alpha-D-ribose 1-diphosphate <-> 5-Fluorouridine monophosphate + Diphosphate  (cytosol)
   Genes: SAG0088_RS119080 or WP_000220676.1

12. 2-Hydroxy-cyclohexan-1-one amidohydrolase
   epsilon-Caprolactam + H2O <-> 6-Aminohexanoate  (cytosol)
   Genes: SAG0088_RS120370

13. Trichloroethanol:NAD+ Oxidoreductase, EC 1.1.1.1
   Chloral Hydrate + H+ + NADH -> Trichloroethanol + H2O + NAD+  (cytosol)
   Genes: SAG0088_RS119915 or QOR44_RS07990 or SAG0088_RS114250 or SAG0088_RS114255

14. 4-Hydroxymethylsalicylaldehyde: NAD+ Oxidoreductase
   2-Hydroxy-4-hydroxymethyl-benzaldehyde + H2O + NAD+ <-> 4-Hydroxymethylsalicylate + 2 H+ + NADH  (cytosol)
   Genes: SAG0088_RS117760 or WP_000542446.1

15. 1-Hydroxy-2-naphthaldehyde: NAD+ Oxidoreductase
   1-Hydroxy-2-naphthaldehyde + H2O + NAD+ <-> 1-Hydroxy-2-naphthoate + 2 H+ + NADH  (cytosol)
   Genes: SAG0088_RS117760 or WP_000542446.1

16. 4-hydroxy-5-phenyltetrahydro-1,3-oxazin-2-one:NAD+ oxidoreductase
   4-Hydroxy-5-phenyltetrahydro-1,3-oxazin-2-one + NAD+ <-> 5-Phenyl-1,3-oxazinane-2,4-dione + H+ + NADH  (cytosol)
   Genes: QOR44_RS07990 or SAG0088_RS114255 or SAG0088_RS114250 or SAG0088_RS119915

17. ATP:5-methyldeoxycytidine-5-phosphate phosphotransferase
   ATP + Deoxy-5-methylcytidylate <-> 5-Methyldeoxycytidine diphosphate + ADP  (cytosol)
   Genes: pyrH

18. 3-Methylsalicylaldehyde: NAD+ Oxidoreductase
   H2O + 2-Hydroxy-3-methylbenzaldehyde + NAD+ <-> 3-Methylsalicylate + 2 H+ + NADH  (cytosol)
   Genes: SAG0088_RS117760 or WP_000542446.1

19. 1-Naphthaldehyde: NAD+ Oxidoreductase
   1-Naphthaldehyde + H2O + NAD+ <-> alpha-Naphthoic acid + 2 H+ + NADH  (cytosol)
   Genes: SAG0088_RS117760 or WP_000542446.1

20. 2-Naphthaldehyde: NAD+ Oxidoreductase
   2-Naphthaldehyde + H2O + NAD+ <-> beta-Naphthoic acid + 2 H+ + NADH  (cytosol)
   Genes: WP_000542446.1 or SAG0088_RS117760

21. 2-phenyl-1,3-propanediol monocarbamate:NAD+ oxidoreductase
   2-Phenyl-1,3-propanediol monocarbamate + NAD+ <-> 3-Carbamoyl-2-phenylpropionaldehyde + H+ + NADH  (cytosol)
   Genes: SAG0088_RS119915 or QOR44_RS07990 or SAG0088_RS114255 or SAG0088_RS114250

22. ATP:streptomycin 6-phosphotransferase
   ATP + Streptomycin <-> ADP + Streptomycin 6-phosphate  (cytosol)
   Genes: WP_000909523.1 or SAG0088_RS116720

23. Triacetolactone lactonohydrolase
   H2O + Triacetate lactone <-> Triacetate  (cytosol)
   Genes: SAG0088_RS118040

24. trans-3-Chloro-2-propene-1-ol:NAD+ oxidoreductase
   NAD+ + trans-3-Chloro-2-propene-1-ol <-> H+ + NADH + trans-3-Chloroallyl aldehyde  (cytosol)
   Genes: SAG0088_RS119915 or QOR44_RS07990 or SAG0088_RS114255 or SAG0088_RS114250

25. 6-thioinosine 5-monophosphate:NAD+ oxidoreductase
   6-Thioinosine 5-monophosphate + H2O + NAD+ <-> 6-Thioxanthine 5-monophosphate + H+ + NADH  (cytosol)
   Genes: guaB

26. ATP:viomycin O-phosphotransferase
   ATP + Viomycin <-> ADP + H+ + O-Phosphoviomycin  (cytosol)
   Genes: SAG0088_RS115125 or WP_025194671.1 or WP_000744293.1 or WP_000833757.1

Genes: SAG0088_RS119915, SAG0088_RS114250, SAG0088_RS114255, QOR44_RS07990, SAG0088_RS117760, WP_000542446.1, SAG0088_RS111930, WP_000149079.1, SAG0088_RS112645, SAG0088_RS117060, SAG0088_RS120370, SAG0088_RS119080, WP_000220676.1, pyrH, WP_000909523.1, SAG0088_RS116720, SAG0088_RS118040, guaB, SAG0088_RS115125, WP_025194671.1, WP_000744293.1, WP_000833757.1

Subsystem: Xenobiotics metabolism